One subsystem of S97_minglc_871_04-11-2021 (andreas-wagner-uzh/community-assembly-2022), a genome-scale metabolic model of an organism or community that the file does not name: 8 reactions.
The model file names no subsystems; reactions are grouped by the subsystem or pathway that their identifiers have in BiGG, VMH, KEGG or MetaCyc, so a group may be only a fragment of its pathway.

- Acetyl-CoA + hom-L → CoA + O-Acetyl-L-homoserine in the cytosol. Acetyl-CoA:L-homoserine O-acetyltransferase, no gene assigned.
- H2O + NAD + 3sala → NADH + NH3 + H+ + 3-Sulfinopyruvate in the cytosol. rxn01905, no gene assigned.
- 3-phosphoadenylylsulfate + 2 H+ + Dehydroalanine → Adenosine 3-5-bisphosphate + L-Cysteate in the cytosol. 3'-Phosphoadenylylsulfate:2-Aminoacrylate sulfotransferase, no gene assigned.
- 2-Oxoglutarate + L-Cysteate ⇌ L-Glutamate + 3-Sulfopyruvate in the cytosol. L-Cysteate:2-oxoglutarate aminotransferase, no gene assigned.
- NADP + (2R)-3-Sulfolactate ⇌ NADPH + H+ + 3-Sulfopyruvate in the cytosol. (R)-2-hydroxyacid:NADP+ oxidoreductase, no gene assigned.
- H2O + 2,3-diketo5-methylthio-1-phosphopentane → Phosphate + 1,2-dihydroxy-3-keto-5-methylthiopentene in the cytosol. 5-(Methylthio)-2,3-dioxopentyl-phosphate phosphohydrolase, no gene assigned.
- O2 + 1,2-dihydroxy-3-keto-5-methylthiopentene → for + 4-methylthio 2-oxobutyrate in the cytosol. 1,2-dihydroxy-5-(methylthio)pent-1-en-3-one:oxygen oxidoreductase, no gene assigned.
- NH3 + H2O2 + 4-methylthio 2-oxobutyrate → H2O + O2 + L-Methionine in the cytosol. L-Methionine:oxygen oxidoreductase (deaminating), no gene assigned.

Subsystem: Cysteine and methionine metabolism